Methionine Metabolism in an organism or community that the file does not name
Subsystem of GCF_009876425.1 (pascalaldo/bigg_models_data), a genome-scale metabolic model of an organism or community that the file does not name. It holds 21 reactions and 27 genes.
The model file names no subsystems; reactions are grouped by the subsystem or pathway that their identifiers have in BiGG, VMH, KEGG or MetaCyc, so a group may be only a fragment of its pathway.

- Acetyl-CoA + L-Homoserine → O Acetyl L homoserine + CoA in the cytosol. Homoserine O trans acetylase (EC 2.3.1.31), encoded by CLOINNGCF_009876425_10985 or CLOINNGCF_009876425_21200.
- O Acetyl L homoserine + Methanethiol → Acetate + H+ + L-Methionine in the cytosol. O acetylhomoserine  thiol  lyase (EC 2.5.1.49), encoded by CLOINNGCF_009876425_11175 and CLOINNGCF_009876425_21205.
- ATP + H2O + L-Methionine → S-Adenosyl-L-methionine + Phosphate + Diphosphate in the cytosol. Methionine adenosyltransferase (EC 2.5.1.6), encoded by CLOINNGCF_009876425_13995 or CLOINNGCF_009876425_17605 or CLOINNGCF_009876425_19150.
- S-Adenosyl-L-methionine + Cytosine ⇌ 5-Methylcytosine + S-Adenosyl-L-homocysteine + H+ in the cytosol. Cytosine 5 methyltransferase (EC 2.1.1.37), encoded by CLOINNGCF_009876425_09240 or CLOINNGCF_009876425_16915.
- S-Adenosyl-L-homocysteine + H2O → Adenine + S-Ribosyl-L-homocysteine in the cytosol. S-adenosylhomocysteine nucleosidase (EC 3.2.2.9), encoded by CLOINNGCF_009876425_00020 or CLOINNGCF_009876425_04845.
- S-Ribosyl-L-homocysteine → 4,5-dihydroxy-2,3-pentanedione + L-Homocysteine in the cytosol. S-ribosylhomocysteine cleavage enzyme (EC 4.4.1.21), encoded by CLOINNGCF_009876425_17270.
- 4,5-dihydroxy-2,3-pentanedione → (2R,4S)-2-methyl-2,4-dihydroxydihydrofuran-3-one in the cytosol. 4,5-dihydroxy-2,3-pentanedione cyclization (spontaneous), spontaneous (no gene).
- H2O + (2R,4S)-2-methyl-2,4-dihydroxydihydrofuran-3-one → (2R,4S)-2-methyl-2,3,3,4-tetrahydroxytetrahydrofuran in the cytosol. (2R,4S)-2-methyl-2,3,3,4-tetrahydroxytetrahydrofuran synthesis (spontaneous), spontaneous (no gene).
- S-Adenosyl-L-homocysteine + H2O ⇌ Adenosine + L-Homocysteine in the cytosol. Adenosylhomocysteinase (EC 3.3.1.1), encoded by CLOINNGCF_009876425_00020.
- S-Adenosyl-L-methionine + L-Homocysteine → S-Adenosyl-L-homocysteine + H+ + L-Methionine in the cytosol. Homocysteine S-methyltransferase (EC 2.1.1.10), encoded by CLOINNGCF_009876425_01730 or CLOINNGCF_009876425_12645.
- H2O + L-Methionine → 2-Oxobutanoate + Methanethiol + Ammonium in the cytosol. Methionine g lyase (EC 4.4.1.11), no gene assigned.
- Hydrogen peroxide + L-Methionine → H2O + L-Methionine Sulfoxide in the cytosol. Methionine oxidation (spontaneous), spontaneous (no gene).
- L-Methionine Sulfoxide + Reduced thioredoxin → H2O + L-Methionine + Oxidized thioredoxin in the cytosol. L-methionine-S-oxide reductase (EC 1.8.4.13, 1.8.4.14), encoded by CLOINNGCF_009876425_00430 or CLOINNGCF_009876425_02910 or CLOINNGCF_009876425_11465 or CLOINNGCF_009876425_15810 or (CLOINNGCF_009876425_00430 and CLOINNGCF_009876425_02910) or (CLOINNGCF_009876425_00430 and CLOINNGCF_009876425_15810) or (CLOINNGCF_009876425_00430 and CLOINNGCF_009876425_18320) or (CLOINNGCF_009876425_00430 and CLOINNGCF_009876425_19615) or (CLOINNGCF_009876425_11465 and CLOINNGCF_009876425_18320) or (CLOINNGCF_009876425_11465 and CLOINNGCF_009876425_19615).
- Hydrogen peroxide + L-Methionine → H2O + L-methionine-R-sulfoxide in the cytosol. Methionine oxidation 2 (spontaneous), spontaneous (no gene).
- L-methionine-R-sulfoxide + Reduced thioredoxin → H2O + L-Methionine + Oxidized thioredoxin in the cytosol. L-methionine-R-sulfoxide reductase (EC 1.8.4.14), encoded by CLOINNGCF_009876425_00430 or CLOINNGCF_009876425_02910 or CLOINNGCF_009876425_11465 or CLOINNGCF_009876425_15810 or CLOINNGCF_009876425_19615 or (CLOINNGCF_009876425_00430 and CLOINNGCF_009876425_18320) or (CLOINNGCF_009876425_00430 and CLOINNGCF_009876425_19615) or (CLOINNGCF_009876425_02910 and CLOINNGCF_009876425_11465) or (CLOINNGCF_009876425_11465 and CLOINNGCF_009876425_15810) or (CLOINNGCF_009876425_11465 and CLOINNGCF_009876425_18320) or (CLOINNGCF_009876425_11465 and CLOINNGCF_009876425_19615).
- 5-Methyltetrahydrofolate + L-Homocysteine → H+ + L-Methionine + 5,6,7,8-Tetrahydrofolate in the cytosol. Methionine synthase (EC 2.1.1.13), encoded by CLOINNGCF_009876425_00180 or CLOINNGCF_009876425_01730 or CLOINNGCF_009876425_01735.
- Hydrogen sulfide + O-Succinyl-L-homoserine ⇌ H+ + L-Homocysteine + Succinate in the cytosol. O-succinylhomoserine lyase (H2S) (EC 2.5.1.-, 2.5.1.48), encoded by CLOINNGCF_009876425_10985.
- O Acetyl L homoserine + Hydrogen sulfide → Acetate + H+ + L-Homocysteine in the cytosol. O acetylhomoserine  thiol  lyase (EC 2.5.1.49), encoded by CLOINNGCF_009876425_10985 or CLOINNGCF_009876425_21205.
- L-Homoserine + Succinyl-CoA → CoA + O-Succinyl-L-homoserine in the cytosol. Homoserine O-succinyltransferase (EC 2.3.1.46), encoded by CLOINNGCF_009876425_21200.
- L-Cysteine + O-Succinyl-L-homoserine → L-Cystathionine + H+ + Succinate in the cytosol. O-succinylhomoserine lyase (L-cysteine) (EC 2.5.1.48), encoded by CLOINNGCF_009876425_10985 or CLOINNGCF_009876425_21205.
- L-Cystathionine + H2O → L-Homocysteine + Ammonium + Pyruvate in the cytosol. Cystathionine b-lyase (EC 4.4.1.8), encoded by CLOINNGCF_009876425_00390 or CLOINNGCF_009876425_07855 or CLOINNGCF_009876425_12700 or CLOINNGCF_009876425_14040 or CLOINNGCF_009876425_16305.